One subsystem of SRR9205642.asm1 (Gibbons-Lab/2021_microbiome_course_data), a genome-scale metabolic model of an organism or community that the file does not name: 7 reactions and 10 genes.
The model file names no subsystems; reactions are grouped by the subsystem or pathway that their identifiers have in BiGG, VMH, KEGG or MetaCyc, so a group may be only a fragment of its pathway.

- Choline + NADP+ -> Betaine aldehyde + H+ + NADPH in the cytosol. CHOLD3, encoded by k141_17_21.
- Betaine aldehyde + H2O + NAD+ -> Glycine betaine + 2 H+ + NADH in the cytosol. Betaine-aldehyde dehydrogenase (EC 1.2.1.8), no gene assigned. Rhea 15305, 15306; KEGG R02565; MetaNetX MNXR96237.
- Glycine + H+ + Lipoylprotein S2X -> S Aminomethyldihydrolipoylprotein CH6NS2X + CO2 in the cytosol. Glycine-cleavage complex (EC 1.4.4.2), encoded by k141_37_290 or (k141_34_120 and k141_37_290) or (k141_2_29 and k141_37_290 and k141_49_176). KEGG R03425; MetaNetX MNXR100067.
- 2-Oxobutanoate + CoA + NAD+ -> CO2 + NADH + Propanoyl-CoA in the cytosol. 2-Oxobutanoate dehydrogenase, cytosolic, encoded by (k141_11_75 and k141_49_174) or (k141_49_174 and k141_5_21). Rhea 33223, 33224; MetaNetX MNXR102133.
- L-Serine -> 2-aminoprop-2-enoate + H2O + H+ in the cytosol. SERDA, encoded by k141_34_151.
- 2-aminoprop-2-enoate + H2O + H+ -> Ammonium + Pyruvate in the cytosol. APDH, no gene assigned.
- L-Serine <-> D-Serine in the cytosol. Serine racemase (EC 5.1.1.10, 5.1.1.18), encoded by k141_17_594. Rhea 10980, 10981; KEGG R00589; MetaNetX MNXR104348.

Genes: k141_17_21, k141_37_290, k141_34_120, k141_2_29, k141_49_176, k141_11_75, k141_49_174, k141_5_21, k141_34_151, k141_17_594

Subsystem: Glycine, serine and threonine metabolism